NAD salvage pathway I (PNC VI cycle) in Hyphomicrobium nitrativorans
Subsystem of Hyphomicrobium-nitrativorans (paromita98/RECONSTRUCTION-OF-GENOME-SCALE-METABOLIC-MODEL), a genome-scale metabolic model of Hyphomicrobium nitrativorans. It holds 9 reactions and 2 genes.

1. NAD+ phosphohydrolase (rxn00076_c0), EC 3.6.1.9, 3.6.1.19
   H2O + NAD => 2 H+ + AMP + Nicotinamide ribonucleotide  (cytosol)
   Genes: NC_022997_1_66324_65731
   KEGG R00103; MetaNetX MNXR101861

2. ATP:nicotinamide-nucleotide adenylyltransferase (rxn00105_c0), EC 2.7.7.18
   ATP + Nicotinamide ribonucleotide <=> NAD + PPi  (cytosol)
   KEGG R00137; MetaNetX MNXR95841

3. Nicotinamide amidohydrolase (rxn00938_c0), EC 3.5.1.19
   H2O + Nicotinamide => NH3 + Niacin  (cytosol)
   KEGG R01268; MetaNetX MNXR101977

4. Nicotinate D-ribonucleotide:diphosphate phosphoribosyltransferase (rxn01265_c0), EC 6.3.4.21, 2.4.2.11
   PRPP + Niacin => PPi + Nicotinate ribonucleotide  (cytosol)

5. ATP:nicotinamide-nucleotide adenylyltransferase (rxn02155_c0), EC 2.7.7.18
   ATP + Nicotinate ribonucleotide <=> PPi + Deamido-NAD  (cytosol)
   KEGG R03005; MetaNetX MNXR101978

6. deamido-NAD+:ammonia ligase (AMP-forming) (rxn00138_c0), EC 6.3.5.1
   NH3 + ATP + Deamido-NAD => 2 H+ + NAD + AMP + PPi  (cytosol)
   Genes: NC_022997_1_2936941_2935310
   KEGG R00189; MetaNetX MNXR101897

7. Deamido-NAD+:L-glutamine amido-ligase (AMP-forming) (rxn00190_c0), EC 6.3.5.1
   H2O + ATP + L-Glutamine + Deamido-NAD => 2 H+ + NAD + L-Glutamate + AMP + PPi  (cytosol)
   Genes: NC_022997_1_2936941_2935310
   KEGG R00257; MetaNetX MNXR97678

8. Deamino-NAD+ nucleotidohydrolase (rxn02154_c0), EC 3.6.1.9, 3.6.1.19
   H2O + Deamido-NAD => 2 H+ + AMP + Nicotinate ribonucleotide  (cytosol)
   Genes: NC_022997_1_66324_65731
   KEGG R03004; MetaNetX MNXR97624

9. nicotinic acid mononucleotide pyrophosphorylase (rxn08981_c0), EC 6.3.4.21, 2.4.2.11
   H2O + ATP + PRPP + Niacin => H+ + ADP + Phosphate + PPi + Nicotinate ribonucleotide  (cytosol)
   KEGG R01724; MetaNetX MNXR101909

Genes: NC_022997_1_66324_65731, NC_022997_1_2936941_2935310